Escherichia_coli_O157:H7_str._Sakai_Metacyc (JunGeng/Microbiota-D3): ubiquinol-8 biosynthesis (eukaryotic)
Organism: Escherichia coli O157:H7 str. Sakai
6 reactions and 6 genes.

- chorismate => 4-Hydroxybenzoate + pyruvate in the system. chorismate lyase (EC 4.1.3.40), encoded by ubiC [NP_313049.2].
- 4-Hydroxybenzoate + all-trans-octaprenyl diphosphate => 3-octaprenyl-4-hydroxybenzoate + diphosphate in the system. 4-hydroxybenzoate octaprenyltransferase (EC 2.5.1.39), encoded by ubiA [NP_313050.1].
- 2-methoxy-6-(all-trans-octaprenyl)phenol + NADPH + oxygen + H+ => NADP+ + 2-methoxy-6-all trans-octaprenyl-1,4-benzoquinol + H2O in the system. 2-methoxy-6-(all-trans-octaprenyl)phenol 4-hydroxylase;2-octaprenyl-6-methoxyphenol hydroxylase, encoded by ubiH [NP_311805.1].
- 2-methoxy-6-all trans-octaprenyl-1,4-benzoquinol + S-Adenosyl-L-methionine => S-adenosyl-L-homocysteine + 6-methoxy-3-methyl-2-all-trans-octaprenyl-1,4-benzoquinol + H+ in the system. 2-octaprenyl-6-methoxy-1,4-benzoquinone methylase (EC 2.1.1.201), encoded by ubiE [NP_312790.1].
- A(H2) + 6-methoxy-3-methyl-2-all-trans-octaprenyl-1,4-benzoquinol + oxygen => an oxidized electron carrier + 3-demethylubiquinol-8 + H2O in the system. 2-octaprenyl-3-methyl-6-methoxy-1,4-benzoquinol hydroxylase;5-demethoxyubiquinol-8 5-hydroxylase (EC 1.14.99.60), encoded by ubiF [NP_308727.1].
- 3-demethylubiquinol-8 + S-Adenosyl-L-methionine => S-adenosyl-L-homocysteine + ubiquinol-8 + H+ in the system. 3-demethylubiquinone-8 3-O-methyltransferase (EC 2.1.1.64), encoded by ubiG [NP_311142.1].

Genes: ubiG, ubiC, ubiA, ubiE, ubiH, ubiF